output_orthofinder_from_IAI1 (PaulineGHG/aucomana): CDP-diacylglycerol biosynthesis II
Organism: an organism or community that the file does not name
4 reactions and 4 genes.

1. glycerol-3-phosphate dehydrogenase (NAD+)
   glycerone phosphate + NAD(P)H + H+ -> sn-glycerol 3-phosphate + NAD(P)+  (cytosol)
   Genes: c4430

2. glycerol-3-phosphate O-acyltransferase
   an acyl-[acyl-carrier protein] + sn-glycerol 3-phosphate -> a 1-acyl-sn-glycerol 3-phosphate + a soluble [acyl-carrier protein]  (cytosol)
   Genes: c5011

3. 1-acyl-sn-glycerol-3-phosphate acyltransferase
   an acyl-[acyl-carrier protein] + a 1-acyl-sn-glycerol 3-phosphate -> a 1,2-diacyl-sn-glycerol 3-phosphate + a soluble [acyl-carrier protein]  (cytosol)
   Genes: c3758

4. CDP-diglyceride synthase
   H+ + CTP + a 1,2-diacyl-sn-glycerol 3-phosphate -> a CDP-diacylglycerol + diphosphate  (cytosol)
   Genes: c0212

Genes: c3758, c0212, c4430, c5011